One subsystem of IGbbb08_BG11_FBA_withMedia (igorshribeiro/dissertacao-ufma), a genome-scale metabolic model of an organism or community that the file does not name: 8 reactions and 10 genes.
The model file names no subsystems; reactions are grouped by the subsystem or pathway that their identifiers have in BiGG, VMH, KEGG or MetaCyc, so a group may be only a fragment of its pathway.

- Phosphate + Oxaloacetate + H+ <-> H2O + CO2 + Phosphoenolpyruvate in the cytosol. phosphate:oxaloacetate carboxy-lyase (adding phosphate;phosphoenolpyruvate-forming) (EC 4.1.1.31), encoded by gene_3746.
- NADP + L-Malate -> NADPH + CO2 + Pyruvate in the cytosol. (S)-Malate:NADP+ oxidoreductase(oxaloacetate-decarboxylating) (EC 1.1.1.40), encoded by gene_1169.
- H2O + ATP + Pyruvate -> Phosphate + AMP + Phosphoenolpyruvate + 3 H+ in the cytosol. ATP:pyruvate,water phosphotransferase (EC 2.7.9.2), encoded by gene_1663.
- CoA + Pyruvate -> Acetyl-CoA + Formate in the cytosol. Acetyl-CoA:formate C-acetyltransferase (EC 2.3.1.54), encoded by gene_2143 and gene_3715.
- NAD + Dihydrolipoamide <-> NADH + H+ + Lipoamide in the cytosol. Dihydrolipoamide:NAD+ oxidoreductase (EC 1.8.1.4), encoded by gene_3431 or gene_3431.
- H2O + Acetylphosphate -> Phosphate + Acetate + H+ in the cytosol. Acetyl phosphate phosphohydrolase (EC 3.6.1.7), encoded by gene_2410.
- H2O + (R)-S-Lactoylglutathione -> GSH + H+ + D-Lactate in the cytosol. (R)-S-Lactoylglutathione hydrolase (EC 3.1.2.6), encoded by gene_1847 and gene_547.
- (R)-S-Lactoylglutathione <-> GSH + 2-Oxopropanal in the cytosol. (R)-S-Lactoylglutathione methylglyoxal-lyase (isomerizing) (EC 4.4.1.5), encoded by gene_1208.

Subsystem: Pyruvate metabolism